Sulfur metabolism in Clostridium botulinum (strain Langeland / NCTC 10281 / Type F)
Subsystem of Path2Models BMID000000140662, a genome-scale metabolic model of Clostridium botulinum (strain Langeland / NCTC 10281 / Type F). It holds 9 reactions and 17 genes.
The model assigns no subsystems; reactions are grouped by the KEGG pathway of their KEGG reaction, so a group may be only a fragment of its pathway. Arrows are two-way because the pipeline did not curate directions.

1. O3-acetyl-L-serine:hydrogen-sulfide 2-amino-2-carboxyethyltransferase (MNXR30965_i), EC 2.5.1.47, 2.5.1.49, 2.5.1.65, 4.2.99.8
   acetate + L-cysteine zwitterion ⇌ O-acetyl-L-serine zwitterion + hydrogen sulfide  (intracellular)
   Genes: CLI_0270 or CLI_0813 or CLI_1261 or MetaCyc_GJIE_790_MONOMER or MetaCyc_GJIE_1915_MONOMER or MetaCyc_GJIE_250_MONOMER or MetaCyc_GJIE_1237_MONOMER

2. acetyl-CoA:L-serine O-acetyltransferase (MNXR4808_i), EC 2.3.1.30
   CoA + O-acetyl-L-serine zwitterion ⇌ acetyl-CoA(4-) + L-serine  (intracellular)
   Genes: CLI_0271 or MetaCyc_GJIE_251_MONOMER

3. hydrogen-sulfide:acceptor oxidoreductase (MNXR56720_i), EC 1.8.99.1
   3 H2O + hydrogen sulfide + an oxidized electron acceptor ⇌ 6 H(+) + AH2 + HSO(3)(-)  (intracellular)
   Genes: MetaCyc_GJIE_1023_MONOMER or MetaCyc_GJIE_1024_MONOMER or MetaCyc_GJIE_1025_MONOMER or MetaCyc_GJIE_1747_MONOMER

4. thiosulfate:cyanide sulfurtranserase (MNXR1326_i), EC 2.8.1.1
   H(+) + hydrogen cyanide + trioxidosulfanidosulfate(1-) ⇌ H(+) + isothiocyanic acid + HSO(3)(-)  (intracellular)
   Genes: MetaCyc_GJIE_1203_MONOMER or MetaCyc_GJIE_2645_MONOMER

5. adenosine 3',5'-bisphosphate,sulfite:oxidized-thioredoxin oxidoreductase (3'-phosphoadenosine-5'-phosphosulfate -forming) (MNXR4102_i), EC 1.8.4.8
   H(+) + thioredoxin disulfide + adenosine 3',5'-bisphosphate + HSO(3)(-) ⇌ thioredoxin + 3'-phosphoadenosine-5'-phosphosulfate  (intracellular)
   Genes: MetaCyc_GJIE_1747_MONOMER

6. Hydrogen-sulfide:ferredoxin oxidoreductase (MNXR56739_i), EC 1.8.7.1
   8 H(+) + 3 reduced ferredoxin + HSO(3)(-) ⇌ 3 oxidized ferredoxin + 3 H2O + hydrogen sulfide  (intracellular)
   Genes: MetaCyc_GJIE_1747_MONOMER

7. hydrogen-sulfide:NADP+ oxidoreductase (MNXR32737_i), EC 1.8.1.2, 1.8.2.2
   3 H2O + 3 NADP(+) + hydrogen sulfide ⇌ 3 H(+) + 3 NADPH + HSO(3)(-)  (intracellular)
   Genes: MetaCyc_GJIE_1747_MONOMER

8. Succinyl-CoA:L-homoserine O-succinyltransferase (MNXR3051_i), EC 2.3.1.46
   CoA + O-succinyl-L-homoserinate(1-) ⇌ L-homoserine zwitterion + succinyl-CoA(5-)  (intracellular)
   Genes: CLI_1938

9. ATP:sulfate adenylyltransferase (MNXR4764_i), EC 2.7.7.4
   H(+) + ATP + sulfate ⇌ diphosphate(3-) + adenosine 5'-phosphosulfate  (intracellular)
   Genes: MetaCyc_GJIE_2994_MONOMER

Genes: CLI_0270, CLI_0813, CLI_1261, MetaCyc_GJIE_790_MONOMER, MetaCyc_GJIE_1915_MONOMER, MetaCyc_GJIE_250_MONOMER, MetaCyc_GJIE_1237_MONOMER, CLI_0271, MetaCyc_GJIE_251_MONOMER, CLI_1938, MetaCyc_GJIE_1203_MONOMER, MetaCyc_GJIE_2645_MONOMER, MetaCyc_GJIE_1023_MONOMER, MetaCyc_GJIE_1024_MONOMER, MetaCyc_GJIE_1025_MONOMER, MetaCyc_GJIE_1747_MONOMER, MetaCyc_GJIE_2994_MONOMER